Pentose phosphate pathway - Alteromonas mediterranea 615
KEGG pathway amh00030
Organism: Alteromonas mediterranea 615 (Prokaryotes > Bacteria > other Gammaproteobacteria > Alteromonas)
Derived from the reference map by orthology, which does not show that the pathway is active here.
Class: Metabolism > Carbohydrate metabolism

The pentose phosphate pathway is a process of glucose turnover that produces NADPH as reducing equivalents and pentoses as essential parts of nucleotides. There are two different phases in the pathway. One is irreversible oxidative phase in which glucose-6P is converted to ribulose-5P by oxidative decarboxylation, and NADPH is generated. The other is reversible non-oxidative phase in which phosphorylated sugars are interconverted to generate xylulose-5P, ribulose-5P, and ribose-5P. Phosphoribosyl pyrophosphate (PRPP) formed from ribose-5P is an activated compound used in the biosynthesis of histidine and purine/pyrimidine nucleotides. This pathway map also shows the Entner-Doudoroff pathway where 6-P-gluconate is dehydrated and then cleaved into pyruvate and glyceraldehyde-3P.

## Pentose phosphate pathway (Pentose phosphate cycle) (module M00004, complete in this genome)
1. beta-D-Glucose 6-phosphate => D-Glucono-1,5-lactone 6-phosphate. beta-D-Glucose 6-phosphate + NADP+ <=> D-Glucono-1,5-lactone 6-phosphate + NADPH + H+ (R02736, EC 1.1.1.363, 1.1.1.49). Catalysed by glucose-6-phosphate 1-dehydrogenase: I633_12590. Alternatively: beta-D-Glucose 6-phosphate + NAD+ <=> D-Glucono-1,5-lactone 6-phosphate + NADH + H+ (R10907, EC 1.1.1.363). Catalysed by glucose-6-phosphate 1-dehydrogenase: I633_12590.
2. D-Glucono-1,5-lactone 6-phosphate => 6-Phospho-D-gluconate. D-Glucono-1,5-lactone 6-phosphate + H2O <=> 6-Phospho-D-gluconate (R02035, EC 3.1.1.31). Catalysed by 6-phosphogluconolactonase: I633_12585.
3. 6-Phospho-D-gluconate => D-Ribulose 5-phosphate. 6-Phospho-D-gluconate + NADP+ <=> D-Ribulose 5-phosphate + CO2 + NADPH + H+ (R01528, EC 1.1.1.44). Catalysed by 6-phosphogluconate dehydrogenase: I633_12535. Alternatively: 6-Phospho-D-gluconate + NAD+ <=> D-Ribulose 5-phosphate + CO2 + NADH + H+ (R10221, EC 1.1.1.343). Catalysed by 6-phosphogluconate dehydrogenase: I633_12535.
4. D-Ribulose 5-phosphate <=> D-Xylulose 5-phosphate (R01529, EC 5.1.3.1). Catalysed by ribulose-phosphate 3-epimerase: I633_02255.
5. From the product of step 3: D-Ribulose 5-phosphate <=> D-Ribose 5-phosphate. D-Ribose 5-phosphate <=> D-Ribulose 5-phosphate (R01056, EC 5.3.1.6). Catalysed by ribose 5-phosphate isomerase A: I633_15410.
6. D-Ribose 5-phosphate + D-Xylulose 5-phosphate <=> Sedoheptulose 7-phosphate + D-Glyceraldehyde 3-phosphate. Sedoheptulose 7-phosphate + D-Glyceraldehyde 3-phosphate <=> D-Ribose 5-phosphate + D-Xylulose 5-phosphate (R01641, EC 2.2.1.1). Catalysed by transketolase: I633_04185, I633_20785.
7. Sedoheptulose 7-phosphate + D-Glyceraldehyde 3-phosphate <=> D-Erythrose 4-phosphate + D-Fructose 6-phosphate (R08575, EC 2.2.1.2). Catalysed by transaldolase: I633_15900, I633_20800.
8. D-Erythrose 4-phosphate + D-Xylulose 5-phosphate <=> D-Fructose 6-phosphate + D-Glyceraldehyde 3-phosphate. D-Fructose 6-phosphate + D-Glyceraldehyde 3-phosphate <=> D-Erythrose 4-phosphate + D-Xylulose 5-phosphate (R01067, EC 2.2.1.1). Catalysed by transketolase: I633_04185, I633_20785.
9. D-Fructose 6-phosphate <=> alpha-D-Glucose 6-phosphate. alpha-D-Glucose 6-phosphate <=> D-Fructose 6-phosphate (R13199, EC 5.3.1.9). Catalysed by glucose-6-phosphate isomerase: pgi (I633_15905).
10. alpha-D-Glucose 6-phosphate <=> beta-D-Glucose 6-phosphate (R02739, EC 5.3.1.9). Catalysed by glucose-6-phosphate isomerase: pgi.

## Entner-Doudoroff pathway, glucose-6P => glyceraldehyde-3P + pyruvate (module M00008, complete in this genome)
1. beta-D-Glucose 6-phosphate => D-Glucono-1,5-lactone 6-phosphate. Reaction R02736 (I633_12590), as in step 1 of module M00004.
2. D-Glucono-1,5-lactone 6-phosphate => 6-Phospho-D-gluconate. Reaction R02035 (I633_12585), as in step 2 of module M00004.
3. 6-Phospho-D-gluconate => 2-Dehydro-3-deoxy-6-phospho-D-gluconate. 6-Phospho-D-gluconate <=> 2-Dehydro-3-deoxy-6-phospho-D-gluconate + H2O (R02036, EC 4.2.1.12). Catalysed by phosphogluconate dehydratase: I633_12580.
4. 2-Dehydro-3-deoxy-6-phospho-D-gluconate <=> D-Glyceraldehyde 3-phosphate + Pyruvate (R05605, EC 4.1.2.14). Catalysed by 2-dehydro-3-deoxyphosphogluconate aldolase / (4S)-4-hydroxy-2-oxoglutarate aldolase: I633_17210, I633_12570.

## Further reactions
- D-Fructose 6-phosphate => D-Fructose 1,6-bisphosphate. ATP + D-Fructose 6-phosphate <=> ADP + D-Fructose 1,6-bisphosphate (R00756, EC 2.7.1.11). Catalysed by 6-phosphofructokinase 1: I633_10565.
- D-Fructose 1,6-bisphosphate <=> D-Glyceraldehyde 3-phosphate. D-Fructose 1,6-bisphosphate <=> Glycerone phosphate + D-Glyceraldehyde 3-phosphate (R01068, EC 4.1.2.13). Catalysed by fructose-bisphosphate aldolase, class I: I633_04200.
- D-Ribose 5-phosphate <=> 5-Phospho-alpha-D-ribose 1-diphosphate. ATP + D-Ribose 5-phosphate <=> AMP + 5-Phospho-alpha-D-ribose 1-diphosphate (R01049, EC 2.7.6.1). Catalysed by ribose-phosphate pyrophosphokinase: I633_07750.
- 2-Dehydro-3-deoxy-D-gluconate => 2-Dehydro-3-deoxy-6-phospho-D-gluconate. ATP + 2-Dehydro-3-deoxy-D-gluconate <=> ADP + 2-Dehydro-3-deoxy-6-phospho-D-gluconate (R01541, EC 2.7.1.45). Catalysed by 2-dehydro-3-deoxygluconokinase: I633_17215, I633_12740.
- alpha-D-Glucose 6-phosphate <=> beta-D-Fructose 6-phosphate (R02740, EC 5.3.1.9). Catalysed by glucose-6-phosphate isomerase: pgi.
- D-Ribose <=> D-Ribose 5-phosphate. ATP + D-Ribose <=> ADP + D-Ribose 5-phosphate (R01051, EC 2.7.1.15). Catalysed by ribokinase: I633_15390.
- alpha-D-Ribose 1-phosphate <=> D-Ribose 5-phosphate (R01057, EC 5.4.2.2). Catalysed by phosphoglucomutase: I633_07885.
- Deoxyribose <=> 2-Deoxy-D-ribose 5-phosphate. 2-Deoxy-D-ribose 5-phosphate + ADP <=> Deoxyribose + ATP (R02750, EC 2.7.1.15). Catalysed by ribokinase: I633_15390.

## Modules complete in this genome
- Pentose phosphate pathway (Pentose phosphate cycle) (M00004)
- PRPP biosynthesis, ribose-5P => PRPP (M00005)
- Pentose phosphate pathway, oxidative phase, glucose-6P => ribulose-5P (M00006)
- Pentose phosphate pathway, non-oxidative phase, fructose-6P => ribose-5P (M00007)
- Entner-Doudoroff pathway, glucose-6P => glyceraldehyde-3P + pyruvate (M00008)
